Organism: Homo sapiens
Category: Metabolic

Steps:
1. NADH + Dihydroxyacetone phosphate + Hydrogen Ion => NAD + Glycerol 3-phosphate; enzyme: Glycerol-3-phosphate dehydrogenase [NAD(+)], cytoplasmic (GPD1)
2. Isoeicosanoyl-CoA + Glycerol 3-phosphate => Coenzyme A + LPA(i-20:0/0:0); enzyme: Glycerol-3-phosphate acyltransferase 1, mitochondrial (GPAM)
3. LPA(i-20:0/0:0) + Isononadecanoyl-CoA => Coenzyme A + PA(i-20:0/i-19:0); enzyme: 1-acyl-sn-glycerol-3-phosphate acyltransferase alpha (AGPAT1)
4. Water + PA(i-20:0/i-19:0) => DG(i-20:0/i-19:0/0:0) + Phosphate; enzyme: Phosphatidate phosphatase LPIN1 (LPIN1)
5. DG(i-20:0/i-19:0/0:0) + Tetradecanoyl-CoA => Coenzyme A + TG(i-20:0/i-19:0/14:0); enzyme: Diacylglycerol O-acyltransferase 1 (DGAT1)

Linked pathways:
Glycolysis via Dihydroxyacetone phosphate

Proteins:
Glycerol-3-phosphate acyltransferase 1, mitochondrial (GPAM, Q9HCL2); Glycerol-3-phosphate dehydrogenase [NAD(+)], cytoplasmic (GPD1, P21695); 1-acyl-sn-glycerol-3-phosphate acyltransferase alpha (AGPAT1, Q99943); Diacylglycerol O-acyltransferase 1 (DGAT1, O75907); Phosphatidate phosphatase LPIN1 (LPIN1, Q14693)

Metabolites:
Coenzyme A; DG(i-20:0/i-19:0/0:0); Dihydroxyacetone phosphate; Glycerol 3-phosphate; Hydrogen Ion; Isoeicosanoyl-CoA; Isononadecanoyl-CoA; LPA(i-20:0/0:0); NAD; NADH; PA(i-20:0/i-19:0); Phosphate; TG(i-20:0/i-19:0/14:0); Tetradecanoyl-CoA; Water

Summary:
A triglyceride (TG, triacylglycerol, TAG, or triacylglyceride) is an ester derived from glycerol and three fatty acids. Triglycerides are the main constituents of body fat in humans and other animals, as well as vegetable fat. They are also present in the blood to enable the bidirectional transference of adipose fat and blood glucose from the liver, and are a major component of human skin oils. (Wikipedia) De novo biosynthesis of triglycerides is also known as the phosphatidic acid pathway, and it is mainly associated with the liver and adipose tissue. All membrane-localized enzymes are coloured dark green in the image. First, dihydroxyacetone phosphate (or glycerone phosphate) from glycolysis is used by the cytosolic enzyme glycerol-3-phosphate dehydrogenase [NAD(+)] to synthesize sn-glycerol 3-phosphate. Second, the mitochondrial outer membrane enzyme glycerol-3-phosphate acyltransferase esterifies an acyl-group to the sn-1 position of sn-glycerol 3-phosphate to form 1-acyl-sn-glycerol 3-phosphate (lysophosphatidic acid or LPA). The next three steps are localized to the endoplasmic reticulum membrane. The enzyme 1-acyl-sn-glycerol-3-phosphate acyltransferase converts LPA into phosphatidic acid (1,2-diacyl-sn-glycerol 3-phosphate) by esterifying an acyl-group to the sn-2 position of the glycerol backbone. Next, magnesium-dependent phosphatidate phosphatase catalyzes the conversion of phosphatidic acid into diacylglycerol. Last, the enzyme diacylglycerol O-acyltransferase synthesizes triacylglycerol from diacylglycerol and a fatty acyl-CoA.

References:
PMID 18238778, PMID 21873652, PMID 16214399, PMID 8944226, PMID 24549054, PMID 7772607, PMID 14702039, PMID 17974005

Pathway: De Novo Triacylglycerol Biosynthesis TG(i-20:0/i-19:0/14:0) (SMP0040565, PW041469)